Nucleotide sugar metabolism in Helicobacter pylori Hp H 27
Subsystem of AGORA2 Helicobacter pylori Hp H 27, a genome-scale metabolic model of Helicobacter pylori Hp H 27, version 2.01. It holds 4 reactions and 2 genes.
Reactions are grouped by the subsystem they have in other AGORA2 strains.

1. GTP:alpha-D-glucose-1-phosphate guanylyltransferase (AGPGT)
   D-Glucose 1-phosphate + GTP + H+ -> GDP-glucose + Diphosphate  (cytoplasm)
   Genes: AYS45_RS04255

2. Glucose-1-Phosphate Thymidylyltransferase (G1PTT), EC 2.7.7.24
   dTTP + D-Glucose 1-phosphate + H+ -> dTDP-glucose(2-) + Diphosphate  (cytoplasm)
   MetaNetX MNXR69063

3. DTDPglucose 4, 6-Dehydratase (TDPGDH), EC 4.2.1.46
   dTDP-glucose(2-) -> dTDP-4-dehydro-6-deoxy-alpha-D-glucose(2-) + H2O  (cytoplasm)
   MetaNetX MNXR5009

4. UDP-4-amino-4-deoxy-L-arabinose--oxoglutarate aminotransferase (OGLUAT)
   L-glutamate + UDP-4-ketopentose <-> 2-Oxoglutarate + UDP-4-amino-4-deoxy-L-arabinose  (cytoplasm)
   Genes: WP_000657248.1

Genes: AYS45_RS04255, WP_000657248.1